Fatty acid biosynthesis in Bacteroidales bacterium 45-6
Subsystem of 1895719.0 (lanl/friendlyNets), a genome-scale metabolic model of Bacteroidales bacterium 45-6. It holds 26 reactions and 12 genes.
The model file names no subsystems; reactions are grouped by the subsystem or pathway that their identifiers have in BiGG, VMH, KEGG or MetaCyc, so a group may be only a fragment of its pathway.

- (R)-3-Hydroxyoctanoyl-[acyl-carrier protein] <-> (2E)-Octenoyl-[acp] + H2O in the cytosol. (3R)-3-Hydroxybutanoyl-[acyl-carrier-protein] hydro-lyase (EC 2.3.1.85, 2.3.1.86, 4.2.1.58), encoded by OJU56045.1.
- NADH + H+ + (2E)-Octenoyl-[acp] -> Octanoyl-ACP + NAD in the cytosol. Octanoyl-[acyl-carrier protein]:malonyl-CoA C-acyltransferase(decarboxylating, oxoacyl- and enoyl-reducing) (EC 1.3.1.9, 2.3.1.86), encoded by OJU35917.1.
- (R)-3-Hydroxybutanoyl-[acyl-carrier protein] <-> But-2-enoyl-[acyl-carrier protein] + H2O in the cytosol. (3R)-3-Hydroxybutanoyl-[acyl-carrier-protein] hydro-lyase (EC 4.2.1.58), encoded by OJU56045.1.
- NADH + 2 H+ + But-2-enoyl-[acyl-carrier protein] -> Butyryl-ACP + NAD in the cytosol. Butyryl-[acyl-carrier protein]:malonyl-CoA C-acyltransferase(decarboxylating, oxoacyl- and enoyl-reducing) (EC 1.3.1.9, 2.3.1.86), encoded by OJU35917.1.
- (2E)-Decenoyl-[acp] + NADH + 2 H+ -> Decanoyl-ACP + NAD in the cytosol. Decanoyl-[acyl-carrier protein]:malonyl-CoA C-acyltransferase(decarboxylating, oxoacyl- and enoyl-reducing) (EC 1.3.1.9, 2.3.1.86), encoded by OJU35917.1.
- R-3-hydroxypalmitoyl-acyl-carrierprotein- + NADP <-> 3-oxohexadecanoyl-acp + NADPH in the cytosol. (3R)-3-Hydroxypalmitoyl-[acyl-carrier-protein]:NADP+ oxidoreductase (EC 1.1.1.100, 2.3.1.85, 2.3.1.86), encoded by OJU48398.1.
- D-3-Hydroxydodecanoyl-[acp] + NADP <-> 3-oxododecanoyl-acp + NADPH in the cytosol. (3R)-3-Hydroxydodecanoyl-[acyl-carrier-protein]:NADP+ oxidoreductase (EC 1.1.1.100, 2.3.1.85, 2.3.1.86), encoded by OJU48398.1.
- (R)-3-Hydroxydecanoyl-[acyl-carrier protein] + NADP <-> 3-oxodecanoyl-acp + NADPH + H+ in the cytosol. (3R)-3-Hydroxydecanoyl-[acyl-carrier-protein]:NADP+ oxidoreductase (EC 1.1.1.100, 2.3.1.85, 2.3.1.86), encoded by OJU48398.1.
- D-3-Hydroxyhexanoyl-[acp] + NADP <-> 3-Oxohexanoyl-[acp] + NADPH in the cytosol. (3R)-3-Hydroxyhexanoyl-[acyl-carrier-protein]:NADP+ oxidoreductase (EC 1.1.1.100, 2.3.1.85, 2.3.1.86), encoded by OJU48398.1.
- D-3-Hydroxyhexanoyl-[acp] <-> (2E)-Hexenoyl-[acp] + H2O in the cytosol. (3R)-3-Hydroxybutanoyl-[acyl-carrier-protein] hydro-lyase (EC 2.3.1.85, 2.3.1.86, 4.2.1.58), encoded by OJU56045.1.
- NADH + H+ + (2E)-Hexenoyl-[acp] -> Hexanoyl-ACP + NAD in the cytosol. Hexanoyl-[acyl-carrier protein]:malonyl-CoA C-acyltransferase(decarboxylating, oxoacyl- and enoyl-reducing) (EC 1.3.1.9, 2.3.1.86), encoded by OJU35917.1.
- NADP + (R)-3-Hydroxybutanoyl-[acyl-carrier protein] <-> NADPH + Acetoacetyl-ACP in the cytosol. (3R)-3-Hydroxybutanoyl-[acyl-carrier protein]:NADP+ oxidoreductase (EC 1.1.1.100, 2.3.1.85, 2.3.1.86), encoded by OJU48398.1.
- ATP + CoA + Palmitate -> PPi + AMP + H+ + Palmitoyl-CoA in the cytosol. Palmitate:CoA ligase (AMP-forming) (EC 6.2.1.3), encoded by OJU55804.1 or OJU54748.1 or OJU48191.1.
- hexadecanoyl-acp + CoA + H+ <-> Palmitoyl-CoA + ACP in the cytosol. [Acyl-carrier-protein] acetyltransferase, encoded by OJU40764.1.
- H+ + Malonyl-CoA + ACP <-> CoA + Malonyl-acyl-carrierprotein- in the cytosol. Malonyl-CoA:[acyl-carrier-protein] S-malonyltransferase (EC 2.3.1.39, 2.3.1.85, 2.3.1.86), encoded by OJU53772.1 or OJU40764.1.
- Malonyl-acyl-carrierprotein- + Acetyl-CoA -> Acetoacetyl-ACP + CoA + CO2 in the cytosol. FabH (EC 2.3.1.180), encoded by OJU47768.1 or OJU53136.1.
- Dodecanoyl-ACP + Malonyl-acyl-carrierprotein- -> CO2 + 3-oxotetradecanoyl-acp + ACP in the cytosol. dodecanoyl-[acyl-carrier-protein]:malonyl-[acyl-carrier-protein] C-acyltransferase (decarboxylating) (EC 2.3.1.179, 2.3.1.180, 2.3.1.41), no gene assigned.
- NADP + HMA <-> 3-oxotetradecanoyl-acp + NADPH in the cytosol. (3R)-3-Hydroxytetradecanoyl-[acyl-carrier-protein]:NADP+ oxidoreductase (EC 1.1.1.100, 2.3.1.85, 2.3.1.86), encoded by OJU48398.1.
- Acetyl-CoA + ACP <-> Acetyl-ACP + CoA in the cytosol. acetyl-CoA:[acyl-carrier-protein] S-acetyltransferase (EC 2.3.1.179, 2.3.1.180, 2.3.1.38), encoded by OJU53772.1.
- D-3-Hydroxydodecanoyl-[acp] <-> H2O + (2E)-Dodecenoyl-[acp] in the cytosol. (3R)-3-Hydroxybutanoyl-[acyl-carrier-protein] hydro-lyase (EC 2.3.1.85, 2.3.1.86, 4.2.1.58), encoded by OJU56045.1.
- (2E)-Dodecenoyl-[acp] + NADH + 2 H+ -> Dodecanoyl-ACP + NAD in the cytosol. Dodecanoyl-[acyl-carrier protein]:malonyl-CoA C-acyltransferase(decarboxylating, oxoacyl- and enoyl-reducing) (EC 1.3.1.9, 2.3.1.86), encoded by OJU35917.1.
- ATP + Acetyl-CoA + H2CO3 -> ADP + Phosphate + H+ + Malonyl-CoA in the cytosol. Acetyl-CoA:carbon-dioxide ligase (ADP-forming) (EC 6.4.1.2), encoded by OJU47572.1 or OJU49639.1 or OJU47572.1.
- NADP + (R)-3-Hydroxyoctanoyl-[acyl-carrier protein] <-> 3-oxooctanoyl-acp + NADPH + H+ in the cytosol. (3R)-3-Hydroxyoctanoyl-[acyl-carrier-protein]:NADP+ oxidoreductase (EC 1.1.1.100, 2.3.1.85, 2.3.1.86), encoded by OJU48398.1.
- (2E)-Tetradecenoyl-[acp] + NADH + 2 H+ -> NAD + Myristoyl-ACP in the cytosol. Tetradecanoyl-[acyl-carrier protein]:malonyl-CoA C-acyltransferase(decarboxylating, oxoacyl- and enoyl-reducing) (EC 1.3.1.9, 2.3.1.86), encoded by OJU35917.1.
- R-3-hydroxypalmitoyl-acyl-carrierprotein- <-> H2O + (2E)-Hexadecenoyl-[acp] in the cytosol. (3R)-3-Hydroxypalmitoyl-[acyl-carrier-protein] hydro-lyase (EC 2.3.1.85, 2.3.1.86, 4.2.1.61), encoded by OJU56045.1.
- (2E)-Hexadecenoyl-[acp] + NADH + H+ -> NAD + hexadecanoyl-acp in the cytosol. Hexadecanoyl-[acyl-carrier protein]:malonyl-CoA C-acyltransferase(decarboxylating, oxoacyl- and enoyl-reducing) (EC 1.3.1.9, 2.3.1.86), encoded by OJU35917.1.

Genes: OJU56045.1, OJU35917.1, OJU47768.1, OJU53136.1, OJU40764.1, OJU48398.1, OJU53772.1, OJU55804.1, OJU54748.1, OJU48191.1, OJU47572.1, OJU49639.1